dTDP-rhamnose synthesis in Elusimicrobium minutum Pei191
Subsystem of Elusimicrobium minutum Pei191 SEED model (ModelSEED/ProjectNotebooks), a genome-scale metabolic model of Elusimicrobium minutum Pei191. It holds 3 reactions and 3 genes.

1. dTTP:alpha-D-glucose-1-phosphate thymidylyltransferase (rxn01675), EC 2.7.7.24
   Glucose-1-phosphate + TTP <=> PPi + dTDPglucose  (cytosol)
   Genes: peg.910

2. dTDPglucose 4,6-hydro-lyase (rxn01997), EC 4.2.1.46
   dTDPglucose => H2O + dTDP-4-oxo-6-deoxy-D-glucose  (cytosol)
   Genes: peg.906

3. dTDP-4-dehydro-6-deoxy-D-glucose 3,5-epimerase (rxn02000), EC 5.1.3.13
   dTDP-4-oxo-6-deoxy-D-glucose <=> dTDP-4-oxo-L-rhamnose  (cytosol)
   Genes: peg.909